Glutathione metabolism in Shigella flexneri 2a str. 301
Subsystem of 198214.7 (emmamglass/ProbioticsAndWomensHealth), a genome-scale metabolic model of Shigella flexneri 2a str. 301. It holds 13 reactions and 20 genes.
The model file names no subsystems; reactions are grouped by the subsystem or pathway that their identifiers have in BiGG, VMH, KEGG or MetaCyc, so a group may be only a fragment of its pathway.
The model names genes by KEGG entries, such as hpaz:K756_11830. These are probably homologs, not this organism's own genes.

1. (5-Glutamyl)-peptide:amino-acid 5-glutamyltransferase (rxn11997_c), EC 2.3.2.2
   R-S-Glutathione + H2O <=> R-S-Cysteinylglycine + L-Glutamate  (cytosol)
   Genes: hpaz:K756_11830 or sfl:SF3464

2. Glutathione Gamma-Glutamylaminopeptidase (rxn33431_c), EC 2.3.2.2, 3.4.19.13
   H2O + GSH <=> L-Glutamate + Cys-Gly  (cytosol)
   Genes: hpaz:K756_11830 or sfl:SF3464

3. Gamma-Glutamylcysteine Synthetase (rxn27893_c), EC 6.3.2.2
   ATP + L-Glutamate + L-Cysteine => gamma-Glutamylcysteine + ADP + Phosphate + H+  (cytosol)
   Genes: eco:b2688 or sfl:SF0488 or eoi:ECO111_3411

4. Glutathione Synthase (rxn27892_c), EC 6.3.2.3
   ATP + Glycine + gamma-Glutamylcysteine => ADP + Phosphate + GSH + H+  (cytosol)
   Genes: sfl:SF2938

5. gamma-L-Glutamyl-L-cysteinyl-glycine:spermidine ligase (ADP-forming) (rxn01403_c), EC 6.3.1.8, 6.3.1.9
   GSH + Spermidine + ATP => Glutathionylspermidine + ADP + Phosphate + H+  (cytosol)
   Genes: kgo:CEW81_03845 or orb:IPMB12_02005 or eco:b2988

6. gamma-L-Glutamyl-L-cysteinyl-glycine:spermidine amidase (rxn01404_c), EC 3.5.1.-, 3.5.1.78
   H2O + Glutathionylspermidine <=> GSH + Spermidine  (cytosol)
   Genes: kgo:CEW81_03845 or orb:IPMB12_02005 or eco:b2988

7. Glutathione:L-Amino-Acid 5-Glutamyltransferase (rxn05952_c), EC 2.3.2.2
   GSH + L-Amino acid <=> (5-L-Glutamyl)-L-amino acid + Cys-Gly  (cytosol)
   Genes: hpaz:K756_11830 or sfl:SF3464

8. L-cysteinylglycine dipeptidase (rxn32991_c), EC 3.4.11.1, 3.4.11.2, 3.4.11.23
   Cys-Gly + H2O <=> L-Cysteine + Glycine  (cytosol)
   Genes: tav:G4V39_07670 or sfl:SF2570 or sfl:SF0929 or sfl:SF4229 or seo:STM14_1199 or nii:Nit79A3_1360 or sfl:SF0285

9. Cytosol Aminopeptidase (rxn31689_c), EC 3.4.11.1, 3.4.11.2, 3.4.11.23
   R-S-Cysteinylglycine + H2O <=> Glycine + R-S-Alanine  (cytosol)
   Genes: tav:G4V39_07670 or sfl:SF2570 or sfl:SF0929 or sfl:SF4229 or seo:STM14_1199 or nii:Nit79A3_1360 or sfl:SF0285

10. GLUTATHIONE PEROXIDASE 6 (rxn33349_c), EC 1.11.1.9
   H2O2 + 2 GSH => 2 H2O + Oxidized glutathione  (cytosol)
   Genes: sfl:SF1521

11. Glutathione Reductase (Nadph) (rxn32133_c), EC 1.6.4.2, 1.8.1.7
   NADPH + H+ + Oxidized glutathione <=> NADP + 2 GSH  (cytosol)
   Genes: sfl:SF3531

12. S-adenosylmethioninamine:cadaverine 3-aminopropyltransferase (rxn12049_c), EC 2.5.1.16
   S-Adenosylmethioninamine + Cadaverine <=> Aminopropylcadaverine + H+ + 5-Methylthioadenosine  (cytosol)
   Genes: sfl:SF0118

13. Isocitrate Dehydrogenase (Nadp+) (rxn33806_c), EC 1.1.1.42
   NADP + Isocitrate => NADPH + CO2 + 2-Oxoglutarate  (cytosol)
   Genes: eoi:ECO111_1484

Genes: tav:G4V39_07670, sfl:SF2570, sfl:SF0929, sfl:SF4229, seo:STM14_1199, nii:Nit79A3_1360, sfl:SF0285, kgo:CEW81_03845, orb:IPMB12_02005, eco:b2988, hpaz:K756_11830, sfl:SF3464, eco:b2688, sfl:SF0488, eoi:ECO111_3411, sfl:SF1521, sfl:SF0118, sfl:SF3531, sfl:SF2938, eoi:ECO111_1484